AGORA2 Salmonella enterica subsp enterica serovar Agona str 67 H 09: Zeatin biosynthesis
Organism: Salmonella enterica subsp enterica serovar Agona str 67 H 09
3 reactions and 3 genes.

1. 2-Isopentenyl-diphosphate:ATP delta2-isopentenyltransferase
   ATP + Dimethylallyl diphosphate + H+ ⇌ Isopentenyladenosine-5-triphosphate + Diphosphate  (cytosol)
   Genes: SA67_RS15155 or WP_000764711.1

2. O-Acetyl-L-serine acetate-lyase (adding N6-substituted adenine)
   O-Acetyl-L-serine + trans-Zeatin ⇌ Acetate + H+ + Lupinate  (cytosol)
   Genes: WP_001109234.1

3. 2-Isopentenyl-diphosphate:ADP delta2-isopentenyltransferase
   ADP + Dimethylallyl diphosphate + H+ ⇌ Isopnetenyladenosine-5-diphosphate + Diphosphate  (cytosol)
   Genes: WP_000764711.1 or SA67_RS15155